One subsystem of Model Exported from COBRA Toolbox (felipeg210303/GEMcompare), a genome-scale metabolic model of an organism or community that the file does not name: 75 reactions.

- UDP-N-acetyl-D-glucosamine + Undecaprenyl phosphate → UMP + Undecaprenyl diphospho N-acetyl-glucosamine in the cytoplasm. UDP-N-acetylglucosamine:undecaprenylphosphate N-acetylglucosamine -1-phosphate transferase, no gene assigned.
- Acetoacetyl-ACP + H+ + NADPH ⇌ (3R)-3-Hydroxyacyl-[acyl-carrier protein] + NADP+ in the cytoplasm. 3-oxoacyl-[acyl-carrier-protein] reductase (n-C4:0) (EC 1.1.1.100), no gene assigned.
- (3R)-3-Hydroxyacyl-[acyl-carrier protein] → But-2-enoyl-[acyl-carrier protein] + H2O in the cytoplasm. 3-hydroxyacyl-[acyl-carrier-protein] dehydratase (n-C4:0) (EC 4.2.1.58), no gene assigned.
- But-2-enoyl-[acyl-carrier protein] + H+ + NADH → Butyryl-ACP (n-C4:0ACP) + NAD+ in the cytoplasm. Enoyl-[acyl-carrier-protein] reductase (NADH) (n-C4:0) (EC 2.3.1.-), no gene assigned.
- Butyryl-ACP (n-C4:0ACP) + H+ + Malonyl-[acyl-carrier protein] → 3-Oxohexanoyl-[acyl-carrier protein] + Acyl carrier protein + CO2 in the cytoplasm. 3-oxoacyl-[acyl-carrier-protein] synthase (n-C6:0) (EC 2.3.1.86), no gene assigned.
- 3-Oxohexanoyl-[acyl-carrier protein] + H+ + NADPH ⇌ (R)-3-Hydroxyhexanoyl-[acyl-carrier protein] + NADP+ in the cytoplasm. 3-oxoacyl-[acyl-carrier-protein] reductase (n-C6:0) (EC 1.1.1.100, 2.3.1.-, 2.3.1.85), no gene assigned.
- (R)-3-Hydroxyhexanoyl-[acyl-carrier protein] → H2O + Trans-Hex-2-enoyl-[acyl-carrier protein] in the cytoplasm. 3-hydroxyacyl-[acyl-carrier-protein] dehydratase (n-C6:0) (EC 2.3.1.-, 2.3.1.85, 2.3.1.86), no gene assigned.
- H+ + NADH + Trans-Hex-2-enoyl-[acyl-carrier protein] → Hexanoyl-ACP (n-C6:0ACP) + NAD+ in the cytoplasm. Enoyl-[acyl-carrier-protein] reductase (NADH) (n-C6:0) (EC 2.3.1.-), no gene assigned.
- H+ + Hexanoyl-ACP (n-C6:0ACP) + Malonyl-[acyl-carrier protein] → 3-Oxooctanoyl-[acyl-carrier protein] + Acyl carrier protein + CO2 in the cytoplasm. 3-oxoacyl-[acyl-carrier-protein] synthase (n-C8:0) (EC 2.3.1.86), no gene assigned.
- 3-Oxooctanoyl-[acyl-carrier protein] + H+ + NADPH ⇌ (R)-3-Hydroxyoctanoyl-[acyl-carrier protein] + NADP+ in the cytoplasm. 3-oxoacyl-[acyl-carrier-protein] reductase (n-C8:0) (EC 1.1.1.100, 2.3.1.-, 2.3.1.85), no gene assigned.
- (R)-3-Hydroxyoctanoyl-[acyl-carrier protein] → H2O + Trans-Oct-2-enoyl-[acyl-carrier protein] in the cytoplasm. 3-hydroxyacyl-[acyl-carrier-protein] dehydratase (n-C8:0) (EC 2.3.1.-, 2.3.1.85, 2.3.1.86), no gene assigned.
- H+ + NADH + Trans-Oct-2-enoyl-[acyl-carrier protein] → NAD+ + Octanoyl-ACP (n-C8:0ACP) in the cytoplasm. Enoyl-[acyl-carrier-protein] reductase (NADH) (n-C8:0) (EC 2.3.1.-), no gene assigned.
- H+ + Malonyl-[acyl-carrier protein] + Octanoyl-ACP (n-C8:0ACP) → 3-Oxodecanoyl-[acyl-carrier protein] + Acyl carrier protein + CO2 in the cytoplasm. 3-oxoacyl-[acyl-carrier-protein] synthase (n-C10:0) (EC 2.3.1.86), no gene assigned.
- 3-Oxodecanoyl-[acyl-carrier protein] + H+ + NADPH ⇌ (R)-3-Hydroxydecanoyl-[acyl-carrier protein] + NADP+ in the cytoplasm. 3-oxoacyl-[acyl-carrier-protein] reductase (n-C10:0) (EC 1.1.1.100, 2.3.1.-, 2.3.1.85), no gene assigned.
- (R)-3-Hydroxydecanoyl-[acyl-carrier protein] → H2O + Trans-Dec-2-enoyl-[acyl-carrier protein] in the cytoplasm. 3-hydroxyacyl-[acyl-carrier-protein] dehydratase (n-C10:0) (EC 2.3.1.-, 2.3.1.85, 2.3.1.86), no gene assigned.
- H+ + NADH + Trans-Dec-2-enoyl-[acyl-carrier protein] → Decanoyl-ACP (n-C10:0ACP) + NAD+ in the cytoplasm. Enoyl-[acyl-carrier-protein] reductase (NADH) (n-C10:0) (EC 2.3.1.-), no gene assigned.
- Decanoyl-ACP (n-C10:0ACP) + H+ + Malonyl-[acyl-carrier protein] → 3-Oxododecanoyl-[acyl-carrier protein] + Acyl carrier protein + CO2 in the cytoplasm. 3-oxoacyl-[acyl-carrier-protein] synthase (n-C12:0) (EC 2.3.1.86), no gene assigned.
- 3-Oxododecanoyl-[acyl-carrier protein] + H+ + NADPH ⇌ (R)-3-Hydroxydodecanoyl-[acyl-carrier protein] + NADP+ in the cytoplasm. 3-oxoacyl-[acyl-carrier-protein] reductase (n-C12:0) (EC 1.1.1.100, 2.3.1.-, 2.3.1.85), no gene assigned.
- (R)-3-Hydroxydodecanoyl-[acyl-carrier protein] → H2O + Trans-Dodec-2-enoyl-[acyl-carrier protein] in the cytoplasm. 3-hydroxyacyl-[acyl-carrier-protein] dehydratase (n-C12:0) (EC 2.3.1.-, 2.3.1.85, 2.3.1.86), no gene assigned.
- H+ + NADH + Trans-Dodec-2-enoyl-[acyl-carrier protein] → Dodecanoyl-ACP (n-C12:0ACP) + NAD+ in the cytoplasm. Enoyl-[acyl-carrier-protein] reductase (NADH) (n-C12:0) (EC 2.3.1.-), no gene assigned.
- Dodecanoyl-ACP (n-C12:0ACP) + H+ + Malonyl-[acyl-carrier protein] → 3-Oxotetradecanoyl-[acyl-carrier protein] + Acyl carrier protein + CO2 in the cytoplasm. 3-oxoacyl-[acyl-carrier-protein] synthase (n-C14:0) (EC 2.3.1.86), no gene assigned.
- 3-Oxotetradecanoyl-[acyl-carrier protein] + H+ + NADPH ⇌ (R)-3-Hydroxytetradecanoyl-[acyl-carrier protein] + NADP+ in the cytoplasm. 3-oxoacyl-[acyl-carrier-protein] reductase (n-C14:0) (EC 1.1.1.100, 2.3.1.-, 2.3.1.85), no gene assigned.
- (R)-3-Hydroxytetradecanoyl-[acyl-carrier protein] → H2O + Trans-Tetradec-2-enoyl-[acyl-carrier protein] in the cytoplasm. 3-hydroxyacyl-[acyl-carrier-protein] dehydratase (n-C14:0) (EC 2.3.1.-, 2.3.1.85, 2.3.1.86), no gene assigned.
- H+ + NADH + Trans-Tetradec-2-enoyl-[acyl-carrier protein] → Myristoyl-ACP (n-C14:0ACP) + NAD+ in the cytoplasm. Enoyl-[acyl-carrier-protein] reductase (NADH) (n-C14:0) (EC 2.3.1.-), no gene assigned.
- H+ + Malonyl-[acyl-carrier protein] + Myristoyl-ACP (n-C14:0ACP) → 3-Oxohexadecanoyl-[acyl-carrier protein] + Acyl carrier protein + CO2 in the cytoplasm. 3-oxoacyl-[acyl-carrier-protein] synthase (n-C16:0) (EC 2.3.1.86), no gene assigned.
- 3-Oxohexadecanoyl-[acyl-carrier protein] + H+ + NADPH ⇌ R-3-hydroxypalmitoyl-[acyl-carrier protein] + NADP+ in the cytoplasm. 3-oxoacyl-[acyl-carrier-protein] reductase (n-C16:0) (EC 1.1.1.100, 2.3.1.-, 2.3.1.85), no gene assigned.
- R-3-hydroxypalmitoyl-[acyl-carrier protein] → H2O + Trans-Hexadec-2-enoyl-[acyl-carrier protein] in the cytoplasm. 3-hydroxyacyl-[acyl-carrier-protein] dehydratase (n-C16:0) (EC 2.3.1.-, 2.3.1.85, 2.3.1.86), no gene assigned.
- H+ + NADH + Trans-Hexadec-2-enoyl-[acyl-carrier protein] → NAD+ + Palmitoyl-ACP (n-C16:0ACP) in the cytoplasm. Enoyl-[acyl-carrier-protein] reductase (NADH) (n-C16:0) (EC 1.3.1.9), no gene assigned.
- H+ + Malonyl-[acyl-carrier protein] + Palmitoyl-ACP (n-C16:0ACP) → 3-Oxooctadecanoyl-[acyl-carrier protein] + Acyl carrier protein + CO2 in the cytoplasm. 3-oxoacyl-[acyl-carrier-protein] synthase (n-C18:0) (EC 2.3.1.41), no gene assigned.
- 3-Oxooctadecanoyl-[acyl-carrier protein] + H+ + NADPH ⇌ (R)-3-Hydroxyoctadecanoyl-[acyl-carrier protein] + NADP+ in the cytoplasm. 3-oxoacyl-[acyl-carrier-protein] reductase (n-C18:0) (EC 1.1.1.100), no gene assigned.
- (R)-3-Hydroxyoctadecanoyl-[acyl-carrier protein] → H2O + Trans-octadec-2-enoyl-[acyl-carrier protein] in the cytoplasm. 3-hydroxyacyl-[acyl-carrier-protein] dehydratase (n-C18:0) (EC 2.3.1.-, 4.2.1.-, 4.2.1.61), no gene assigned.
- H+ + NADH + Trans-octadec-2-enoyl-[acyl-carrier protein] → NAD+ + Octadecanoyl-ACP (n-C18:0ACP) in the cytoplasm. Enoyl-[acyl-carrier-protein] reductase (NADH) (n-C18:0) (EC 1.3.1.9), no gene assigned.
- H+ + NADPH + Trans-octadec-2-enoyl-[acyl-carrier protein] → NADP+ + Octadecanoyl-ACP (n-C18:0ACP) in the cytoplasm. Enoyl-[acyl-carrier-protein] reductase (NADPH) (n-C18:0) (EC 1.3.1.10), no gene assigned.
- H+ + NADPH + Trans-Hexadec-2-enoyl-[acyl-carrier protein] → NADP+ + Palmitoyl-ACP (n-C16:0ACP) in the cytoplasm. Enoyl-[acyl-carrier-protein] reductase (NADPH) (n-C16:0) (EC 1.3.1.10), no gene assigned.
- H+ + NADPH + Trans-Tetradec-2-enoyl-[acyl-carrier protein] → Myristoyl-ACP (n-C14:0ACP) + NADP+ in the cytoplasm. Enoyl-[acyl-carrier-protein] reductase (NADPH) (n-C14:0) (EC 2.3.1.86), no gene assigned.
- H+ + NADPH + Trans-Dodec-2-enoyl-[acyl-carrier protein] → Dodecanoyl-ACP (n-C12:0ACP) + NADP+ in the cytoplasm. Enoyl-[acyl-carrier-protein] reductase (NADPH) (n-C12:0) (EC 2.3.1.86), no gene assigned.
- H+ + NADPH + Trans-Dec-2-enoyl-[acyl-carrier protein] → Decanoyl-ACP (n-C10:0ACP) + NADP+ in the cytoplasm. Enoyl-[acyl-carrier-protein] reductase (NADPH) (n-C10:0) (EC 2.3.1.86), no gene assigned.
- H+ + NADPH + Trans-Oct-2-enoyl-[acyl-carrier protein] → NADP+ + Octanoyl-ACP (n-C8:0ACP) in the cytoplasm. Enoyl-[acyl-carrier-protein] reductase (NADPH) (n-C8:0) (EC 2.3.1.86), no gene assigned.
- H+ + NADPH + Trans-Hex-2-enoyl-[acyl-carrier protein] → Hexanoyl-ACP (n-C6:0ACP) + NADP+ in the cytoplasm. Enoyl-[acyl-carrier-protein] reductase (NADPH) (n-C6:0) (EC 2.3.1.86), no gene assigned.
- But-2-enoyl-[acyl-carrier protein] + H+ + NADPH → Butyryl-ACP (n-C4:0ACP) + NADP+ in the cytoplasm. Enoyl-[acyl-carrier-protein] reductase (NADPH) (n-C4:0) (EC 2.3.1.86), no gene assigned.
- H2O + 2 NAD+ + UDP-N-acetyl-D-mannosamine → 3 H+ + 2 NADH + UDP-N-acetyl-D-mannosaminouronate in the cytoplasm. UDP-N-acetyl-D-mannosamine oxidoreductase (EC 1.1.1.336), no gene assigned.
- Cis-dec-3-enoyl-[acyl-carrier protein] (n-C10:1) + H+ + Malonyl-[acyl-carrier protein] → 3-oxo-cis-dodec-5-enoyl-[acyl-carrier protein] + Acyl carrier protein + CO2 in the cytoplasm. 3-oxoacyl-[acyl-carrier-protein] synthase (n-C12:1) (EC 2.3.1.41), no gene assigned.
- 3-oxo-cis-dodec-5-enoyl-[acyl-carrier protein] + H+ + NADPH → (R)-3-hydroxy-cis-dodec-5-enoyl-[acyl-carrier protein] + NADP+ in the cytoplasm. 3-oxoacyl-[acyl-carrier-protein] reductase (n-C12:1) (EC 1.1.1.100), no gene assigned.
- (R)-3-hydroxy-cis-dodec-5-enoyl-[acyl-carrier protein] → H2O + Trans-3-cis-5-dodecenoyl-[acyl-carrier protein] in the cytoplasm. 3-hydroxyacyl-[acyl-carrier-protein] dehydratase (n-C12:1) (EC 4.2.1.61), no gene assigned.
- H+ + NADH + Trans-3-cis-5-dodecenoyl-[acyl-carrier protein] → Cis-dodec-5-enoyl-[acyl-carrier protein] (n-C12:1) + NAD+ in the cytoplasm. Enoyl-[acyl-carrier-protein] reductase (NADH) (n-C12:1) (EC 1.3.1.9), no gene assigned.
- Cis-dodec-5-enoyl-[acyl-carrier protein] (n-C12:1) + H+ + Malonyl-[acyl-carrier protein] → 3-oxo-cis-myristol-7-eoyl-[acyl-carrier protein] + Acyl carrier protein + CO2 in the cytoplasm. 3-oxoacyl-[acyl-carrier-protein] synthase (n-C14:1) (EC 2.3.1.41), no gene assigned.
- 3-oxo-cis-myristol-7-eoyl-[acyl-carrier protein] + H+ + NADPH → (R)-3-hydroxy-cis-myristol-7-eoyl-[acyl-carrier protein] + NADP+ in the cytoplasm. 3-oxoacyl-[acyl-carrier-protein] reductase (n-C14:1) (EC 1.1.1.100), no gene assigned.
- (R)-3-hydroxy-cis-myristol-7-eoyl-[acyl-carrier protein] → H2O + Trans-3-cis-7-myristoleoyl-[acyl-carrier protein] in the cytoplasm. 3-hydroxyacyl-[acyl-carrier-protein] dehydratase (n-C14:1) (EC 4.2.1.61), no gene assigned.
- H+ + NADH + Trans-3-cis-7-myristoleoyl-[acyl-carrier protein] → NAD+ + Cis-tetradec-7-enoyl-[acyl-carrier protein] (n-C14:1) in the cytoplasm. Enoyl-[acyl-carrier-protein] reductase (NADH) (n-C14:1) (EC 1.3.1.9), no gene assigned.
- H+ + Malonyl-[acyl-carrier protein] + Cis-tetradec-7-enoyl-[acyl-carrier protein] (n-C14:1) → 3-oxo-cis-palm-9-eoyl-[acyl-carrier protein] + Acyl carrier protein + CO2 in the cytoplasm. 3-oxoacyl-[acyl-carrier-protein] synthase (n-C16:1) (EC 2.3.1.41), no gene assigned.
- 3-oxo-cis-palm-9-eoyl-[acyl-carrier protein] + H+ + NADPH → (R)-3-hydroxy-cis-palm-9-eoyl-[acyl-carrier protein] + NADP+ in the cytoplasm. 3-oxoacyl-[acyl-carrier-protein] reductase (n-C16:1) (EC 1.1.1.100), no gene assigned.
- (R)-3-hydroxy-cis-palm-9-eoyl-[acyl-carrier protein] → H2O + Trans-3-cis-9-palmitoleoyl-[acyl-carrier protein] in the cytoplasm. 3-hydroxyacyl-[acyl-carrier-protein] dehydratase (n-C16:1) (EC 4.2.1.61), no gene assigned.
- H+ + NADH + Trans-3-cis-9-palmitoleoyl-[acyl-carrier protein] → Cis-hexadec-9-enoyl-[acyl-carrier protein] (n-C16:1) + NAD+ in the cytoplasm. Enoyl-[acyl-carrier-protein] reductase (NADH) (n-C16:1) (EC 1.3.1.9), no gene assigned.
- H+ + Cis-hexadec-9-enoyl-[acyl-carrier protein] (n-C16:1) + Malonyl-[acyl-carrier protein] → 3-oxo-cis-vacc-11-enoyl-[acyl-carrier protein] + Acyl carrier protein + CO2 in the cytoplasm. 3-oxoacyl-[acyl-carrier-protein] synthase (n-C18:1) (EC 2.3.1.179), no gene assigned.
- 3-oxo-cis-vacc-11-enoyl-[acyl-carrier protein] + H+ + NADPH → (R)-3-hydroxy-cis-vacc-11-enoyl-[acyl-carrier protein] + NADP+ in the cytoplasm. 3-oxoacyl-[acyl-carrier-protein] reductase (n-C18:1) (EC 1.1.1.100), no gene assigned.
- (R)-3-hydroxy-cis-vacc-11-enoyl-[acyl-carrier protein] → H2O + Trans-3-cis-11-vacceoyl-[acyl-carrier protein] in the cytoplasm. 3-hydroxyacyl-[acyl-carrier-protein] dehydratase (n-C18:1) (EC 4.2.1.61), no gene assigned.
- H+ + NADH + Trans-3-cis-11-vacceoyl-[acyl-carrier protein] → NAD+ + Cis-octadec-11-enoyl-[acyl-carrier protein] (n-C18:1) in the cytoplasm. Enoyl-[acyl-carrier-protein] reductase (NADH) (n-C18:1) (EC 1.3.1.9), no gene assigned.
- H+ + NADPH + Trans-3-cis-11-vacceoyl-[acyl-carrier protein] → NADP+ + Cis-octadec-11-enoyl-[acyl-carrier protein] (n-C18:1) in the cytoplasm. Enoyl-[acyl-carrier-protein] reductase (NADPH) (n-C18:1) (EC 1.3.1.10), no gene assigned.
- H+ + NADPH + Trans-3-cis-9-palmitoleoyl-[acyl-carrier protein] → Cis-hexadec-9-enoyl-[acyl-carrier protein] (n-C16:1) + NADP+ in the cytoplasm. Enoyl-[acyl-carrier-protein] reductase (NADPH) (n-C16:1) (EC 1.3.1.10), no gene assigned.
- H+ + NADPH + Trans-3-cis-7-myristoleoyl-[acyl-carrier protein] → NADP+ + Cis-tetradec-7-enoyl-[acyl-carrier protein] (n-C14:1) in the cytoplasm. Enoyl-[acyl-carrier-protein] reductase (NADPH) (n-C14:1) (EC 1.3.1.10), no gene assigned.
- H+ + NADPH + Trans-3-cis-5-dodecenoyl-[acyl-carrier protein] → Cis-dodec-5-enoyl-[acyl-carrier protein] (n-C12:1) + NADP+ in the cytoplasm. Enoyl-[acyl-carrier-protein] reductase (NADPH) (n-C12:1) (EC 1.3.1.10), no gene assigned.
- DTDP-4-dehydro-6-deoxy-L-mannose + H+ + NADPH → DTDP-L-rhamnose + NADP+ in the cytoplasm. DTDP-4-dehydrorhamnose reductase (EC 1.1.1.133), no gene assigned.
- DTDPglucose → DTDP-4-dehydro-6-deoxy-D-glucose + H2O in the cytoplasm. DTDPglucose 4,6-dehydratase (EC 4.2.1.46), no gene assigned.
- 4-Deoxy-L-threo-5-hexosulose uronate → 2,5-Diketo-3-deoxy-D-gluconate in the cytoplasm. 5-keto-4-deoxyuronate isomerase, no gene assigned.
- DTTP + D-Glucose 1-phosphate + H+ → DTDPglucose + Diphosphate in the cytoplasm. Glucose 1 phosphate thymidylyltransferase, no gene assigned.
- ATP [cytoplasm] + CoA [cytoplasm] + Decanoate (n-C10:0) [extracellular space] + H+ [extracellular space] → AMP [cytoplasm] + Decanoyl-CoA (n-C10:0CoA) [cytoplasm] + H+ [cytoplasm] + Diphosphate [cytoplasm]. Fatty-acid-CoA ligase (decanoate transport via vectoral Co-A coupling), no gene assigned.
- ATP [cytoplasm] + CoA [cytoplasm] + H+ [extracellular space] + Hexadecenoate (n-C16:1) [extracellular space] → AMP [cytoplasm] + H+ [cytoplasm] + Hexadecenoyl-CoA (n-C16:1CoA) [cytoplasm] + Diphosphate [cytoplasm]. Fatty-acid-CoA ligase (hexadecenoate transport via vectoral Co-A coupling), no gene assigned.
- ATP [cytoplasm] + CoA [cytoplasm] + H+ [extracellular space] + Octadecenoate (n-C18:1) [extracellular space] → AMP [cytoplasm] + H+ [cytoplasm] + Octadecenoyl-CoA (n-C18:1CoA) [cytoplasm] + Diphosphate [cytoplasm]. Fatty-acid-CoA ligase (octadecenoate transport via vectoral Co-A coupling), no gene assigned.
- ATP [cytoplasm] + CoA [cytoplasm] + H+ [extracellular space] + Hexanoate (n-C6:0) [extracellular space] → AMP [cytoplasm] + H+ [cytoplasm] + Hexanoyl-CoA (n-C6:0CoA) [cytoplasm] + Diphosphate [cytoplasm]. Fatty-acid-CoA ligase (hexanoate transport via vectoral Co-A coupling), no gene assigned.
- ATP [cytoplasm] + CoA [cytoplasm] + H+ [extracellular space] + Octanoate (n-C8:0) [extracellular space] → AMP [cytoplasm] + H+ [cytoplasm] + Octanoyl-CoA (n-C8:0CoA) [cytoplasm] + Diphosphate [cytoplasm]. Fatty-acid-CoA ligase (octanoate transport via vectoral Co-A coupling), no gene assigned.
- ATP [cytoplasm] + CoA [cytoplasm] + Dodecanoate (n-C12:0) [extracellular space] + H+ [extracellular space] → AMP [cytoplasm] + Dodecanoyl-CoA (n-C12:0CoA) [cytoplasm] + H+ [cytoplasm] + Diphosphate [cytoplasm]. Fatty-acid-CoA ligase (dodecanoate transport via vectoral Co-A coupling), no gene assigned.
- ATP [cytoplasm] + CoA [cytoplasm] + H+ [extracellular space] + Tetradecanoate (n-C14:0) [extracellular space] → AMP [cytoplasm] + H+ [cytoplasm] + Diphosphate [cytoplasm] + Tetradecanoyl-CoA (n-C14:0CoA) [cytoplasm]. Fatty-acid-CoA ligase (tetradecanoate transport via vectoral Co-A coupling), no gene assigned.
- ATP [cytoplasm] + CoA [cytoplasm] + H+ [extracellular space] + Tetradecenoate (n-C14:1) [extracellular space] → AMP [cytoplasm] + H+ [cytoplasm] + Diphosphate [cytoplasm] + Tetradecenoyl-CoA (n-C14:1CoA) [cytoplasm]. Fatty-acid-CoA ligase (tetradecenoate transport via vectoral Co-A coupling), no gene assigned.
- ATP [cytoplasm] + CoA [cytoplasm] + H+ [extracellular space] + Hexadecanoate (n-C16:0) [extracellular space] → AMP [cytoplasm] + H+ [cytoplasm] + Palmitoyl-CoA (n-C16:0CoA) [cytoplasm] + Diphosphate [cytoplasm]. Fatty-acid-CoA ligase (hexadecanoate transport via vectoral Co-A coupling), no gene assigned.
- ATP [cytoplasm] + CoA [cytoplasm] + H+ [extracellular space] + Octadecanoate (n-C18:0) [extracellular space] → AMP [cytoplasm] + H+ [cytoplasm] + Diphosphate [cytoplasm] + Stearoyl-CoA (n-C18:0CoA) [cytoplasm]. Fatty-acid-CoA ligase (octadecanoate transport via vectoral Co-A coupling), no gene assigned.

Subsystem: Cell Envelope Biosynthesis